Folate biosynthesis in Clostridium celatum (metagenomic species pangenome msp_1351)
Subsystem of Gut microbiome atlas model msp_1351, a genome-scale metabolic model of Clostridium celatum (metagenomic species pangenome msp_1351). It holds 6 reactions.
The model file names no subsystems; reactions are grouped by the subsystem or pathway that their identifiers have in BiGG, VMH, KEGG or MetaCyc, so a group may be only a fragment of its pathway.

1. GTP 7,8-8,9-dihydrolase, EC 3.5.4.16
   H2O + GTP → Formamidopyrimidine nucleoside triphosphate  (cytosol)

2. Formamidopyrimidine nucleoside triphosphate 7,8-8,9-dihydrolase, EC 3.5.4.16
   H2O + Formamidopyrimidine nucleoside triphosphate ⇌ Formate + H+ + 2,5-Diaminopyrimidine nucleoside triphosphate  (cytosol)

3. GTP 7,8-8,9-dihydrolase, EC 3.5.4.16, 6.-.-.-
   2,5-Diaminopyrimidine nucleoside triphosphate ⇌ 2,5-Diamino-6-(5'-triphosphoryl-3',4'-trihydroxy-2'-oxopentyl)- amino-4-oxopyrimidine  (cytosol)

4. 2-Amino-4-hydroxy-6-(erythro-1,2,3-trihydroxypropyl), EC 3.5.4.16
   2,5-Diamino-6-(5'-triphosphoryl-3',4'-trihydroxy-2'-oxopentyl)- amino-4-oxopyrimidine → H2O + 7,8-Dihydroneopterin 3'-triphosphate  (cytosol)

5. 2-Amino-4-hydroxy-6-(erythro-1,2,3-trihydroxypropyl), EC 3.1.3.1
   3 H2O + 7,8-Dihydroneopterin 3'-triphosphate → 3 Phosphate + 3 H+ + Dihydroneopterin  (cytosol)

6. ATP:2-amino-4-hydroxy-6-hydroxymethyl-7,8-dihydropteridine, EC 2.7.6.3
   ATP + 6-hydroxymethyl dihydropterin → AMP + 2-Amino-4-hydroxy-6-hydroxymethyl-7-8-dihydropteridinediphosphate  (cytosol)